One subsystem of 314723.4 (emmamglass/PATHGENN), a genome-scale metabolic model of Borrelia hermsii DAH: 9 reactions and 9 genes.
The model file names no subsystems; reactions are grouped by the subsystem or pathway that their identifiers have in BiGG, VMH, KEGG or MetaCyc, so a group may be only a fragment of its pathway.
Gene identifiers with a prefix, such as bhi:L283_00010, appear to be sequence matches in KEGG and can belong to other species.

reaction | equation | compartment | EC | gene rule | PMID
chitobiose N-acetylglucosaminohydrolase | Chitobiose + H2O ⇌ 2 N-Acetyl-beta-D-glucosamine | cytosol | 3.2.1.52 | bhi:L283_00010 or bhr:BH0620 | -
Protein-N(pai)-phosphohistidine:sugar N(pai)-phosphotransferase | N-Acetyl-beta-D-glucosamine + Protein N-pros-phosphohistidine ⇌ N-Acetyl-D-glucosamine 6-phosphate + Protein histidine | cytosol | 2.7.1.69 | bhr:BH0826A | -
N-Acetyl-D-glucosamine-6-phosphate amidohydrolase | H2O + N-Acetyl-D-glucosamine 6-phosphate ⇌ Acetate + D-Glucosamine phosphate | cytosol | 3.5.1.25 | bhr:BH0151 | -
D-Glucosamine-6-Phosphate Aminohydrolase (Ketol Isomerizing) | H2O + D-Glucosamine phosphate ⇌ NH3 + 6-O-phosphonato-beta-D-fructofuranose | cytosol | 3.5.99.6 | bhr:BH0152 | -
N-Acetyl-D-glucosamine 6-phosphate 2-epimerase | N-Acetyl-D-glucosamine 6-phosphate ⇌ N-Acetylmannosamine 6-phosphate | cytosol | 5.1.3.9 | bhr:BH0644 | -
Protein-N(pai)-phosphohistidine:sugar N(pai)-phosphotransferase | N-Acetylmuramate + Protein N-pros-phosphohistidine ⇌ 2-acetamido-3-O-[(1R)-1-carboxylatoethyl]-2-deoxy-6-O-phosphonato-beta-D-glucopyranose + Protein histidine | cytosol | 2.7.1.69 | bhr:BH0559 | -
Phosphoenolpyruvate:Udp-N-Acetyl-D-Glucosamine 1-Carboxyvinyl-Transferase | UDP-N-acetylglucosamine + Phosphoenolpyruvate → UDP-N-acetylglucosamine enolpyruvate + Phosphate | cytosol | 2.5.1.7 | bhi:L283_02365 | -
UDP-N-acetylmuramate:NADP+ oxidoreductase | NADP + UDP-MurNAc ⇌ NADPH + H+ + UDP-N-acetylglucosamine enolpyruvate | cytosol | 1.1.1.158, 1.3.1.98 | bhr:BH0598 | -
UDP-N-acetylmuramate:NADP+ oxidoreductase | UDP-MurNAc + NAD ⇌ NADH + H+ + UDP-N-acetylglucosamine enolpyruvate | cytosol | 1.1.1.158, 1.3.1.98 | bhr:BH0598 | -

Subsystem: Amino sugar and nucleotide sugar metabolism